EMBL GEMs Desulfovibrio cf magneticus IFRC170: Transport, Outer Membrane Porin
Organism: Desulfovibrio cf magneticus IFRC170
61 reactions and 4 genes.
The model file names no subsystems; reactions are grouped by the subsystem or pathway that their identifiers have in BiGG, VMH, KEGG or MetaCyc, so a group may be only a fragment of its pathway.

1. LalaDgluMdap (tripeptide) transport via diffusion (extracellular to periplasm)
   L-alanine-D-glutamate-meso-2,6-diaminoheptanedioate [extracellular space] <-> L-alanine-D-glutamate-meso-2,6-diaminoheptanedioate [periplasm]

2. 4-hydroxy-benzyl alcohol transport via diffusion (extracellular to periplasm)
   4-Hydroxy-benzyl alcohol [extracellular space] <-> 4-Hydroxy-benzyl alcohol [periplasm]
   Genes: WP_024823788.1 or WP_024824357.1

3. LalaDgluMdapDala (pentapeptide) transport via diffusion (extracellular to periplasm)
   L-alanine-D-glutamate-meso-2,6-diaminoheptanedioate-D-alanine [extracellular space] <-> L-alanine-D-glutamate-meso-2,6-diaminoheptanedioate-D-alanine [periplasm]

4. Acetate transport via diffusion (extracellular to periplasm)
   Acetate [extracellular space] <-> Acetate [periplasm]
   Genes: WP_024823788.1 or WP_024824357.1

5. GlcNAc-anhMurNAc transport via diffusion (extracellular to periplasm)
   N-Acetyl-D-glucosamine(anhydrous)N-Acetylmuramic acid [extracellular space] <-> N-Acetyl-D-glucosamine(anhydrous)N-Acetylmuramic acid [periplasm]

6. Arsenite transport via diffusion (extracellular to periplasm)
   Arsenite [extracellular space] <-> Arsenite [periplasm]

7. L-aspartate transport via diffusion (extracellular to periplasm)
   L-Aspartate [extracellular space] <-> L-Aspartate [periplasm]

8. Butyrate transport via diffusion (extracellular to periplasm)
   Butyrate (n-C4:0) [extracellular space] <-> Butyrate (n-C4:0) [periplasm]
   Genes: WP_024823788.1 or WP_024824357.1

9. Calcium (Ca+2) transport via diffusion (extracellular to periplasm), EC 3.6.3.8
   Calcium [extracellular space] <-> Calcium [periplasm]
   Genes: WP_024823788.1 or WP_024824357.1

10. Cadmium (Cd+2) transport via diffusion (extracellular to periplasm)
   Cadmium [extracellular space] <-> Cadmium [periplasm]
   Genes: WP_024823788.1 or WP_024824357.1

11. Chloride (Cl-1) transport via diffusion (extracellular to periplasm)
   Chloride [extracellular space] <-> Chloride [periplasm]
   Genes: WP_024823788.1 or WP_024824357.1

12. CO2 transport via diffusion (extracellular to periplasm)
   CO2 [extracellular space] <-> CO2 [periplasm]
   Genes: WP_024823788.1 or WP_024824357.1

13. Cobalt (Co+2) transport via diffusion (extracellular to periplasm)
   Co2+ [extracellular space] <-> Co2+ [periplasm]
   Genes: WP_024823788.1 or WP_024824357.1

14. Copper (Cu+2) transport via diffusion (extracellular to periplasm)
   Cu2+ [extracellular space] <-> Cu2+ [periplasm]
   Genes: WP_024823788.1 or WP_024824357.1

15. Copper (Cu+1) transport via diffusion (extracellular to periplasm)
   Cu+ [extracellular space] <-> Cu+ [periplasm]
   Genes: WP_024823788.1 or WP_024824357.1

16. L-cysteine transport via diffusion (extracellular to periplasm)
   L-Cysteine [extracellular space] <-> L-Cysteine [periplasm]

17. D-Alanine transport via diffusion (extracellular to periplasm)
   D-Alanine [extracellular space] <-> D-Alanine [periplasm]

18. Decanoate transport via diffusion (extracellular to periplasm)
   Decanoate (n-C10:0) [extracellular space] <-> Decanoate (n-C10:0) [periplasm]

19. D-lactate transport via diffusion (extracellular to periplasm)
   D-Lactate [extracellular space] <-> D-Lactate [periplasm]

20. Ethanol transport via diffusion (extracellular to periplasm)
   Ethanol [extracellular space] <-> Ethanol [periplasm]
   Genes: WP_024823788.1 or WP_024824357.1

21. Iron (II) transport via diffusion (extracellular to periplasm)
   Fe2+ [extracellular space] <-> Fe2+ [periplasm]
   Genes: WP_024823788.1 or WP_024824357.1

22. Iron (III) transport via diffusion (extracellular to periplasm)
   Fe3+ [extracellular space] <-> Fe3+ [periplasm]
   Genes: WP_024823788.1 or WP_024824357.1

23. Formate transport via diffusion (extracellular to periplasm)
   Formate [extracellular space] <-> Formate [periplasm]
   Genes: WP_024823788.1 or WP_024824357.1

24. Fumarate transport via diffusion (extracellular to periplasm)
   Fumarate [extracellular space] <-> Fumarate [periplasm]

25. Glycero-3-phosphoethanolamine transport via diffusion (extracellular to periplasm)
   Sn-Glycero-3-phosphoethanolamine [extracellular space] <-> Sn-Glycero-3-phosphoethanolamine [periplasm]

26. D-glucuronat transport via diffusion (extracellular to periplasm)
   D-Glucuronate [extracellular space] <-> D-Glucuronate [periplasm]
   Genes: WP_024823788.1 or WP_024824357.1

27. Glycerol transport via diffusion (extracellular to periplasm)
   Glycerol [extracellular space] <-> Glycerol [periplasm]
   Genes: WP_024823788.1 or WP_024824357.1

28. H2O transport via diffusion (extracellular to periplasm)
   H2O [extracellular space] <-> H2O [periplasm]
   Genes: WP_024823788.1 or WP_024824357.1 or WP_024825051.1 or WP_024825681.1 (can also be spontaneous)

29. H2s transport via diffusion (extracellular to periplasm)
   Hydrogen sulfide [extracellular space] <-> Hydrogen sulfide [periplasm]

30. Hydrogen transport via diffusion (extracellular to periplasm)
   H2 [extracellular space] <-> H2 [periplasm]
   Genes: WP_024823788.1 or WP_024824357.1

31. Proton transport via diffusion (extracellular to periplasm)
   H+ [extracellular space] <-> H+ [periplasm]
   Genes: WP_024823788.1 or WP_024824357.1

32. Hypoxanthine transport via diffusion (extracellular to periplasm)
   Hypoxanthine [extracellular space] <-> Hypoxanthine [periplasm]
   Genes: WP_024823788.1 or WP_024824357.1

33. L-isoleucine transport via diffusion (extracellular to periplasm)
   L-Isoleucine [extracellular space] <-> L-Isoleucine [periplasm]
   Genes: WP_024823788.1 or WP_024824357.1

34. Potassium transport via diffusion (extracellular to periplasm)
   Potassium [extracellular space] <-> Potassium [periplasm]
   Genes: WP_024823788.1 or WP_024824357.1

35. L-leucine transport via diffusion (extracellular to periplasm)
   L-Leucine [extracellular space] <-> L-Leucine [periplasm]
   Genes: WP_024823788.1 or WP_024824357.1

36. L-lactate transport via diffusion (extracellular to periplasm)
   L-Lactate [extracellular space] <-> L-Lactate [periplasm]

37. L-lysine transport via diffusion (extracellular to periplasm)
   L-Lysine [extracellular space] <-> L-Lysine [periplasm]
   Genes: WP_024823788.1 or WP_024824357.1

38. D-Malate transport via diffusion (extracellular to periplasm)
   D-Malate [extracellular space] <-> D-Malate [periplasm]

39. Malate transport via diffusion (extracellular to periplasm)
   L-Malate [extracellular space] <-> L-Malate [periplasm]

40. Methanol transport via diffusion (extracellular to periplasm)
   Methanol [extracellular space] <-> Methanol [periplasm]
   Genes: WP_024823788.1 or WP_024824357.1

41. Magnesium (Mg+2) transport via diffusion (extracellular to periplasm)
   Magnesium [extracellular space] <-> Magnesium [periplasm]
   Genes: WP_024823788.1 or WP_024824357.1

42. Manganese (Mn+2) transport via diffusion (extracellular to periplasm)
   Mn2+ [extracellular space] <-> Mn2+ [periplasm]
   Genes: WP_024823788.1 or WP_024824357.1

43. Sodium transport via diffusion (extracellular to periplasm)
   Sodium [extracellular space] <-> Sodium [periplasm]
   Genes: WP_024823788.1 or WP_024824357.1

44. Ammonia transport via diffusion (extracellular to periplasm)
   Ammonium [extracellular space] <-> Ammonium [periplasm]
   Genes: WP_024823788.1 or WP_024824357.1 (can also be spontaneous)

45. Nickel transport via diffusion (extracellular to periplasm)
   Nickel [extracellular space] <-> Nickel [periplasm]
   Genes: WP_024823788.1 or WP_024824357.1

46. Nitrite transport via diffusion (extracellular to periplasm)
   Nitrite [extracellular space] <-> Nitrite [periplasm]
   Genes: WP_024823788.1 or WP_024824357.1

47. Nitrate transport via diffusion (extracellular to periplasm)
   Nitrate [extracellular space] <-> Nitrate [periplasm]
   Genes: WP_024823788.1 or WP_024824357.1

48. Oxaloacetate transport via diffusion extracellular to periplasm, EC 5.3.2.2
   Oxaloacetate [extracellular space] <-> Oxaloacetate [periplasm]

49. Octanoate transport via diffusion (extracellular to periplasm)
   Octanoate (n-C8:0) [extracellular space] <-> Octanoate (n-C8:0) [periplasm]

50. Ornithine transport via diffusion (extracellular to periplasm)
   Ornithine [extracellular space] <-> Ornithine [periplasm]

51. Orotate transport via diffusion (extracellular to periplasm)
   Orotate [extracellular space] <-> Orotate [periplasm]

52. Phosphate transport via diffusion (extracellular to periplasm)
   Phosphate [extracellular space] <-> Phosphate [periplasm]
   Genes: WP_024823788.1 or WP_024824357.1

53. Propionate transport via diffusion
   Propionate (n-C3:0) [extracellular space] <-> Propionate (n-C3:0) [periplasm]
   Genes: WP_024823788.1 or WP_024824357.1

54. Pyruvate transport via diffusion (extracellular to periplasm)
   Pyruvate [extracellular space] <-> Pyruvate [periplasm]
   Genes: WP_024823788.1 or WP_024824357.1

55. Sulfite transport via diffusion (extracellular to periplasm)
   Sulfite [extracellular space] <-> Sulfite [periplasm]
   Genes: WP_024823788.1 or WP_024824357.1

56. Sulfate transport via diffusion (extracellular to periplasm)
   Sulfate [extracellular space] <-> Sulfate [periplasm]
   Genes: WP_024823788.1 or WP_024824357.1

57. Tartrate transport via diffusion (extracellular to periplasm)
   L-tartrate [extracellular space] <-> L-tartrate [periplasm]

58. L-threonine transport via diffusion (extracellular to periplasm)
   L-Threonine [extracellular space] <-> L-Threonine [periplasm]

59. Thiosulfate transport via diffusion (extracellular to periplasm)
   Thiosulfate [extracellular space] <-> Thiosulfate [periplasm]
   Genes: WP_024823788.1 or WP_024824357.1

60. L-valine transport via diffusion (extracellular to periplasm)
   L-Valine [extracellular space] <-> L-Valine [periplasm]
   Genes: WP_024823788.1 or WP_024824357.1

61. Zinc (Zn+2) transport via diffusion (extracellular to periplasm)
   Zinc [extracellular space] <-> Zinc [periplasm]
   Genes: WP_024823788.1 or WP_024824357.1